One subsystem of 2702.152 (emmamglass/Gardnerella_Pangenome), a genome-scale metabolic model of Gardnerella vaginalis: 10 reactions and 12 genes.
The model file names no subsystems; reactions are grouped by the subsystem or pathway that their identifiers have in BiGG, VMH, KEGG or MetaCyc, so a group may be only a fragment of its pathway.
Gene identifiers with a prefix, such as gvh:HMPREF9231_0707, appear to be sequence matches in KEGG and can belong to other species.

reaction | equation | compartment | EC | gene rule | PMID
Atp:Nicotinamide-Nucleotide Adenylyltransferase, Nucleus | Nicotinamide ribonucleotide + ATP <=> NAD + PPi | cytosol | 2.7.7.1, 2.7.7.18 | gvh:HMPREF9231_0707 or mul:MUL_3692 | -
Rxnbwi-19.X | ATP + NAD <=> NADP + ADP + H+ | cytosol | 2.7.1.23 | gvg:HMPREF0421_20594 | -
Nicotinamide-D-ribonucleotide amidohydrolase | H2O + Nicotinamide ribonucleotide <=> NH3 + Nicotinate ribonucleotide | cytosol | 3.5.1.42 | gvg:HMPREF0421_20869 | -
Atp:Nicotinamide-Nucleotide Adenylyltransferase, Nucleus | Nicotinate ribonucleotide + ATP => Deamido-NAD + PPi | cytosol | 2.7.7.1, 2.7.7.18 | gvh:HMPREF9231_0707 or mul:MUL_3692 | -
Nad(+) Synthase (Glutamine-Hydrolysing) | H2O + ATP + L-Glutamine + Deamido-NAD => NAD + PPi + AMP + L-Glutamate + 2 H+ | cytosol | 6.3.5.1 | gvg:HMPREF0421_20632 | -
Nicotinate Phosphoribosyltransferase | PPi + Nicotinate ribonucleotide <=> PRPP + Niacin | cytosol | 2.4.2.11 | gvh:HMPREF9231_0401 or aaxa:NCTC10138_01451 | -
Nicotinamidase | H2O + Nicotinamide <=> NH3 + Niacin | cytosol | 3.5.1.19, 3.5.1.4 | tep:TepRe1_1603 | -
Nicotinate D-ribonucleotide phosphohydrolase | H2O + Nicotinate ribonucleotide => Nicotinate D-ribonucleoside + Phosphate | cytosol | 3.1.3.5 | bih:BIP78_1623 | -
Nicotinamide ribonucleotide phosphohydrolase | H2O + Nicotinamide ribonucleotide <=> Phosphate + N-Ribosylnicotinamide | cytosol | 3.1.3.5 | bih:BIP78_1623 | -
N-ribosylnicotinamide ribohydrolase | N-Ribosylnicotinamide + H2O => Nicotinamide + H+ + beta-D-Ribofuranose | cytosol | 3.2.2.-, 3.2.2.1 | gvg:HMPREF0421_21146 or gvh:HMPREF9231_1032 or tta:Theth_1215 | -

Subsystem: Nicotinate and nicotinamide metabolism